AGORA2 Ruminococcaceae nov ERR1022299: Lysine metabolism
Organism: Ruminococcaceae nov ERR1022299
5 reactions and 5 genes.

1. L,L-diaminopimelate aminotransferase, EC 2.6.1.83
   LL-2,6-Diaminoheptanedioate + 2-Oxoglutarate <=> L-glutamate + Water + proton + 2,3,4,5-Tetrahydrodipicolinate  (cytosol)
   Genes: ERR1022299.contigs.RAST.CDS.2483

2. diaminopimelate epimerase, EC 5.1.1.7
   LL-2,6-Diaminoheptanedioate <=> meso-2,6-Diaminoheptanedioate  (cytosol)
   Genes: ERR1022299.contigs.RAST.CDS.2484

3. diaminopimelate decarboxylase, EC 4.1.1.20
   meso-2,6-Diaminoheptanedioate + proton => Carbon dioxide + L-lysine  (cytosol)
   Genes: ERR1022299.contigs.RAST.CDS.396

4. lysine decarboxylase, EC 4.1.1.18
   proton + L-lysine => 1,5-Diaminopentane + Carbon dioxide  (cytosol)
   Genes: ERR1022299.contigs.RAST.CDS.2718 or ERR1022299.contigs.RAST.CDS.602

5. L-2-Amino-6-oxopimelate conversion to 2,3,4,5-Tetrahydrodipicolinate (spontaneous)
   L-2-Amino-6-oxopimelate => Water + proton + 2,3,4,5-Tetrahydrodipicolinate  (cytosol)

Genes: ERR1022299.contigs.RAST.CDS.2483, ERR1022299.contigs.RAST.CDS.396, ERR1022299.contigs.RAST.CDS.2484, ERR1022299.contigs.RAST.CDS.2718, ERR1022299.contigs.RAST.CDS.602